M14_S347.asm1 (Gibbons-Lab/2023_cdiff_venturelli): Vitamin B12 and protoheme metabolism
Organism: an organism or community that the file does not name
3 reactions and 3 genes.
The model file names no subsystems; reactions are grouped by the subsystem or pathway that their identifiers have in BiGG, VMH, KEGG or MetaCyc, so a group may be only a fragment of its pathway.

- Adenosyl cobinamide + GTP <=> Adenosyl cobinamide phosphate + GDP + H+ in the cytosol. GDOCBIK, encoded by M14_S347_k141_168_19.
- S-Adenosyl-L-methionine + 7 H+ + Uroporphyrinogen III => S-Adenosyl-L-homocysteine + Precorrin-1 in the cytosol. SAMU3, encoded by M14_S347_k141_168_37 or M14_S347_k141_168_39.
- S-Adenosyl-L-methionine + Precorrin-1 => S-Adenosyl-L-homocysteine + Dihydrosirohydrochlorin + 8 H+ in the cytosol. ALMPC, encoded by M14_S347_k141_168_37.